Nitrogen metabolism in Acinetobacter baumannii AB 908 13
Subsystem of AGORA2 Acinetobacter baumannii AB 908 13, a genome-scale metabolic model of Acinetobacter baumannii AB 908 13, version 2.01. It holds 3 reactions and 3 genes.

1. nitrate reductase NADH (NTRARx), EC 1.7.1.1
   H+ + NADH + Nitrate => H2O + NAD+ + Nitrite  (cytosol)
   Genes: 1221267.3.467_37.peg or 1221267.3.469_34.peg

2. nitrate reductase NADPH (NTRARy), EC 1.7.1.3
   H+ + NADPH + Nitrate => H2O + NADP+ + Nitrite  (cytosol)
   Genes: 1221267.3.467_37.peg or 1221267.3.469_34.peg

3. Ureidoglycolate hydrolase (UGLYCH), EC 3.5.3.19
   H2O + 2 H+ + (-)-Ureidoglycolate => CO2 + glyoxylate + 2 Ammonium  (cytosol)
   Genes: B763_RS0117460

Genes: 1221267.3.467_37.peg, 1221267.3.469_34.peg, B763_RS0117460